ethanol degradation I in an organism or community that the file does not name
Subsystem of Coproplasma_stercoravium_corn_gapFilled_adapted (ParkinsonLab/Chicken_microbiome), a genome-scale metabolic model of an organism or community that the file does not name. It holds 3 reactions and 4 genes.

1. acetaldehyde:NAD+ oxidoreductase (CoA-acetylating) (rxn00171_c0), EC 1.2.1.10
   NAD + CoA + Acetaldehyde ⇌ H+ + NADH + Acetyl-CoA  (cytosol)
   Genes: k141_213_789_3362

2. butanal:NAD+ oxidoreductase (CoA-acylating) (rxn00869_c0), EC 1.2.1.57
   NAD + CoA + Butanal ⇌ H+ + NADH + Butyryl-CoA  (cytosol)
   Genes: k141_213_795_3353

3. Propane-1,3-diol:NAD+ 1-oxidoreductase (rxn01710_c0), EC 1.1.1.202
   H+ + NADH + Propanal ⇌ NAD + Optal  (cytosol)
   Genes: k141_1588_35_1081 or k141_213_789_3353

Genes: k141_213_789_3362, k141_213_795_3353, k141_1588_35_1081, k141_213_789_3353